One subsystem of Lactobacillus gasseri strain 4M13 (Tjmoutinho/Lactobacillus), a genome-scale metabolic model of Lactobacillus gasseri: 3 reactions and 2 genes.
The model file names no subsystems; reactions are grouped by the subsystem or pathway that their identifiers have in BiGG, VMH, KEGG or MetaCyc, so a group may be only a fragment of its pathway.

reaction | equation | compartment | EC | gene rule | PMID
beta-D-Galactosyl-1,4-beta-D-glucosylceramide galactohydrolase | H2O + LacCer <-> Galactose + Glucocerebroside | cytosol | 3.2.1.23 | 1596__SBML_DOT6SBML_DOT__peg_._376 | -
beta-D-Galactosyl-1,4-beta-D-glucosylceramide galactohydrolase | H2O + LacCer <-> beta D-Galactose + Glucocerebroside | cytosol | 3.2.1.23 | 1596__SBML_DOT6SBML_DOT__peg_._376 | -
Sphingomyelin cholinephosphohydrolase | H2O + Sphingomyelin <-> H+ + Ceramide + Phosphocholine | cytosol | 3.1.4.12 | 1596__SBML_DOT6SBML_DOT__peg_._1724 | -

Genes: 1596__SBML_DOT6SBML_DOT__peg_._376, 1596__SBML_DOT6SBML_DOT__peg_._1724

Subsystem: Sphingolipid metabolism